Pathway: RNA degradation - Halorhabdus sp. SVX81
KEGG pathway hasv03018
Organism: Halorhabdus sp. SVX81 (Prokaryotes > Archaea > Methanobacteriota > Halorhabdus)
Projected from a reference pathway through KEGG orthologs, so not all of it need apply to this organism.
Class: Genetic Information Processing > Folding, sorting and degradation

## Genes
- ppk (SVXHr_0709): polyphosphate kinase [K00937; EC 2.7.4.1]
- eno (SVXHr_2050): Enolase [K01689; EC 4.2.1.11]
- dnaK (SVXHr_1245): molecular chaperone DnaK [K04043]
- vacB (SVXHr_1462): ribonuclease R [K12573; EC 3.1.13.1]
- rnj (SVXHr_2648): ribonuclease J [K12574; EC 3.1.-.-]
